Arginine and proline metabolism in Bacillus subtilis subsp. subtilis str. 168
Subsystem of iBB1018 (extrevaro/e-merlin), a genome-scale metabolic model of Bacillus subtilis subsp. subtilis str. 168. It holds 26 reactions and 38 genes.
The model file names no subsystems; reactions are grouped by the subsystem or pathway that their identifiers have in BiGG, VMH, KEGG or MetaCyc, so a group may be only a fragment of its pathway.

- 4-Aminobutanal + H2O + NAD+ → 4-aminobutanoate + 2 H + Nicotinamide adenine dinucleotide reduced in the cytosol. aminobutyraldehyde dehydrogenase (EC 1.2.1.-, 1.2.1.19, 1.2.1.3), encoded by vdhT [BSU_07350] or ywdH [BSU_37960] or aldX [BSU_39860] or aldY [BSU_38830] or dhaS [BSU_19310].
- 4-aminobutanoate + 2-Oxoglutarate → L-Glutamate + 4-Oxobutanoate in the cytosol. 4-Aminobutanoate2-oxoglutarate aminotransferase (EC 2.6.1.19), encoded by gabT [BSU_03900].
- Acetyl-CoA + L-Glutamate → N-Acetyl-L-glutamate + Coenzyme_A + H in the cytosol. Acetyl-CoAL-glutamate N-acetyltransferase (EC 2.3.1.1), encoded by argJ [BSU_11200].
- N-Acetyl-L-glutamate + ATP → n-acetylglutamyl-phosphate + ADP in the cytosol. ATPN-acetyl-L-glutamate 5-phosphotransferase (EC 2.7.2.8), encoded by argB [BSU_11210].
- n-acetylglutamyl-phosphate + H + Nicotinamide adenine dinucleotide phosphate reduced ⇌ 2-Acetamido-5-oxopentanoate + NADP+ + Phosphate in the cytosol. N-Acetyl-L-glutamate-5-semialdehydeNADP+ 5-oxidoreductase (EC 1.2.1.38), encoded by argC [BSU_11190].
- N-Acetylornithine + 2-Oxoglutarate ⇌ 2-Acetamido-5-oxopentanoate + L-Glutamate in the cytosol. N2-Acetyl-L-ornithine2-oxoglutarate aminotransferase (EC 2.6.1.11), encoded by argD [BSU_11220].
- ATP + L-Glutamate → ADP + L-Glutamyl_5-phosphate in the cytosol. Glutamate 5-kinase (EC 2.7.2.11), encoded by proB [BSU_13120] or proJ [BSU_18470].
- H2O + NADP+ + 4-Oxobutanoate → 2 H + Nicotinamide adenine dinucleotide phosphate reduced + Succinate in the cytosol. Succinate-semialdehydeNADP+ oxidoreductase (EC 1.2.1.16, 1.2.1.79), encoded by gabD [BSU_03910].
- S-Adenosyl-L-methionine + H → S-Adenosylmethioninamine + CO2 in the cytosol. S-Adenosyl-L-methionine carboxy-lyase (EC 4.1.1.50), encoded by speD [BSU_29010].
- S-Adenosylmethioninamine + Putrescine → 5-Methylthioadenosine + H + Spermidine in the cytosol. S-Adenosylmethioninamineputrescine 3-aminopropyltransferase (EC 2.5.1.16), encoded by speE [BSU_37500].
- 5-Methylthioadenosine + H2O → 5-Methylthio-D-ribose + Adenine in the cytosol. Methylthioadenosine methylthioribohydrolase (EC 3.2.2.16, 3.2.2.9), encoded by mtnN [BSU_27270].
- 5-Methylthio-D-ribose + ATP → methylthioribose-1-phosphate + ADP + H in the cytosol. ATPS5-methyl-5-thio-D-ribose 1-phosphotransferase (EC 2.7.1.100), encoded by mtnK [BSU_13560].
- methylthioribose-1-phosphate ⇌ methylthioribulose-1-phosphate in the cytosol. 5-Methylthio-5-deoxy-D-ribose-1-phosphate ketol-isomerase (EC 5.3.1.23), encoded by mtnA [BSU_13550].
- methylthioribulose-1-phosphate → H2O + 2-Hydroxy-3-keto-5-methylthiopentenyl-1-phosphate in the cytosol. S-Methyl-5-thio-D-ribulose-1-phosphate hydro-lyase (EC 4.2.1.109), encoded by mtnB [BSU_13610].
- Acetyl-CoA + Spermidine → Coenzyme_A + H + N1-Acetylspermidine in the cytosol. Spermidine acetyltransferase (EC 2.3.1.57), encoded by bltD [BSU_26600].
- 4-Guanidinobutanamide + H2O → 4-Guanidinobutanoate + NH3 in the cytosol. 4-Guanidinobutanamide amidohydrolase (EC 3.5.1.4), encoded by mtnU [BSU_13570].
- L-Aspartate + ATP + Citrulline → AMP + L-Argininosuccinate + 2 H + PPi in the cytosol. L-CitrullineL-aspartate ligase (AMP-forming) (EC 6.3.4.5), encoded by argG [BSU_29450].
- L-Argininosuccinate ⇌ L-Arginine + Fumarate in the cytosol. N-(L-Argininosuccinate) arginie-lyase (EC 4.3.2.1), encoded by argH [BSU_29440].
- L-Arginine + H → Agmatine + CO2 in the cytosol. L-Arginine carboxy-lyase (EC 4.1.1.19), encoded by speA [BSU_14630] or yaaO [BSU_00270].
- Agmatine + H2O → Putrescine + Urea in the cytosol. Agmatine amidinohydrolase (EC 3.5.3.11), encoded by speB [BSU_37490].
- 2 ATP + L-Glutamine + H2O + Bicarbonate → 2 ADP + Carbamoylphosphate + L-Glutamate + 2 H + Phosphate in the cytosol. Carbamoyl-phosphate synthase (glutamine-hydrolysing) (EC 6.3.5.5), encoded by (carA [BSU_11230] and carB [BSU_11240]) or (pyrAA [BSU_15510] and pyrAB [BSU_15520]).
- L-Glutamate5-semialdehyde ⇌ 1-Pyrroline-5-carboxylate + H + H2O in the cytosol. L glutamate 5 semialdehyde dehydratase spontaneous, encoded by gene_s0001.
- 1-Pyrroline-5-carboxylate + 2 H2O + NAD+ → L-Glutamate + H + Nicotinamide adenine dinucleotide reduced in the cytosol. L-1-Pyrroline-5-carboxylateNAD+ oxidoreductase (EC 1.2.1.88, 1.5.1.12), encoded by putC [BSU_03210] or rocA [BSU_37780].
- 1-Pyrroline-5-carboxylate + 2 H + Nicotinamide adenine dinucleotide phosphate reduced → NADP+ + L-Proline in the cytosol. Pyrroline-5-carboxylate reductase (EC 1.5.1.2), encoded by proCC [BSU_12910] or proH [BSU_18480] or proI [BSU_23800].
- NAD+ + L-Proline → 1-Pyrroline-5-carboxylate + 2 H + Nicotinamide adenine dinucleotide reduced in the cytosol. L-ProlineNAD+ 5-oxidoreductase (EC 1.5.1.2, 1.5.99.8), encoded by proCC [BSU_12910] or proH [BSU_18480] or proI [BSU_23800] or putB [BSU_03200].
- FAD + L-Proline → 1-Pyrroline-5-carboxylate + FADH2 + H in the cytosol. Proline dehydrogenase (EC 1.5.-.-, 1.5.99.8), encoded by putM [BSU_32850].

Genes: gabT, vdhT, ywdH, aldX, aldY, dhaS, argB, argJ, argD, speD, speB, argC, mtnU, speA, yaaO, argH, argG, carA, carB, pyrAA, pyrAB, gene_s0001, proB, proJ, mtnB, mtnN, mtnA, mtnK, putC, rocA, proCC, proH, proI, putB, putM, bltD, speE, gabD